Clostridium_sp_M62 (aitorres2/Analysis-of-Metabolic-Interactions-in-a-Synthetic-Consortium-Including-Butyrogenic-Gut-Microbes): formaldehyde assimilation I (serine pathway)
Organism: an organism or community that the file does not name
6 reactions and 3 genes.

- 2-Phospho-D-glycerate ⇌ H2O + Phosphoenolpyruvate in the cytosol. 2-phospho-D-glycerate hydro-lyase (phosphoenolpyruvate-forming) (EC 4.2.1.11), encoded by contig_7_3044_1785.
- NAD + Glycerate ⇌ H+ + NADH + Hydroxypyruvate in the cytosol. D-Glycerate:NAD+ 2-oxidoreductase (EC 1.1.1.81), encoded by contig_16_169869_168910.
- NADP + Glycerate ⇌ H+ + NADPH + Hydroxypyruvate in the cytosol. D-Glycerate:NADP+ 2-oxidoreductase (EC 1.1.1.81), encoded by contig_16_169869_168910.
- H2O + DPG → Phosphate + 2 H+ + 3-Phosphoglycerate in the cytosol. 2,3-bisphospho-D-glycerate 2-phosphohydrolase (EC 5.4.2.11, 3.1.3.13), no gene assigned.
- 2-Phospho-D-glycerate ⇌ 3-Phosphoglycerate in the cytosol. 2-Phospho-D-glycerate 2,3-phosphomutase (EC 5.4.2.12), encoded by contig_13_17809_16277.
- 3-Phospho-D-erythronate ⇌ H2O + Phosphoenol-4-deoxy-3-tetrulosonate in the cytosol. 3-Phospho-D-erythronate hydro-lyase (EC 4.2.1.11), encoded by contig_7_3044_1785.

Genes: contig_7_3044_1785, contig_16_169869_168910, contig_13_17809_16277